Organism: Bos taurus
Category: Metabolite Pathway / Metabolic
Propagated by homology from SMP0037015

Description:
A triglyceride (TG, triacylglycerol, TAG, or triacylglyceride) is an ester derived from glycerol and three fatty acids. Triglycerides are the main constituents of body fat in humans and other animals, as well as vegetable fat. They are also present in the blood to enable the bidirectional transference of adipose fat and blood glucose from the liver, and are a major component of human skin oils. (Wikipedia) De novo biosynthesis of triglycerides is also known as the phosphatidic acid pathway, and it is mainly associated with the liver and adipose tissue. All membrane-localized enzymes are coloured dark green in the image. First, dihydroxyacetone phosphate (or glycerone phosphate) from glycolysis is used by the cytosolic enzyme glycerol-3-phosphate dehydrogenase [NAD(+)] to synthesize sn-glycerol 3-phosphate. Second, the mitochondrial outer membrane enzyme glycerol-3-phosphate acyltransferase esterifies an acyl-group to the sn-1 position of sn-glycerol 3-phosphate to form 1-acyl-sn-glycerol 3-phosphate (lysophosphatidic acid or LPA). The next three steps are localized to the endoplasmic reticulum membrane. The enzyme 1-acyl-sn-glycerol-3-phosphate acyltransferase converts LPA into phosphatidic acid (1,2-diacyl-sn-glycerol 3-phosphate) by esterifying an acyl-group to the sn-2 position of the glycerol backbone. Next, magnesium-dependent phosphatidate phosphatase catalyzes the conversion of phosphatidic acid into diacylglycerol. Last, the enzyme diacylglycerol O-acyltransferase synthesizes triacylglycerol from diacylglycerol and a fatty acyl-CoA.

Reactions among these elements:
1. Dihydroxyacetone phosphate + NADH => Glycerol 3-phosphate + NAD; enzyme: Glycerol-3-phosphate dehydrogenase [NAD(+)], cytoplasmic (GPD1)
2. Tetracosanoyl-CoA   + Glycerol 3-phosphate => Coenzyme A + LysoPA(24:0/0:0); enzyme: Glycerol-3-phosphate acyltransferase (GNPAT)
3. LysoPA(24:0/0:0) + Eicosadienoyl-CoA => Coenzyme A + PA(24:0/20:2(11Z,14Z)); enzyme: 1-Acyl-sn-glycerol-3-phosphate acyltransferase
4. PA(24:0/20:2(11Z,14Z)) + Water => DG(24:0/20:2(11Z,14Z)/0:0) + Phosphate; enzyme: Phosphatidate phosphatase
5. DG(24:0/20:2(11Z,14Z)/0:0) + Docosahexaenoyl-CoA => TG(24:0/20:2(11Z,14Z)/22:6(4Z,7Z,10Z,13Z,16Z,19Z)) + Coenzyme A; enzyme: Diacylglycerol O-acyltransferase

Proteins:
Glycerol-3-phosphate dehydrogenase [NAD(+)], cytoplasmic (GPD1, Q5EA88)

Metabolites:
Coenzyme A; DG(24:0/20:2(11Z,14Z)/0:0); Dihydroxyacetone phosphate; Docosahexaenoyl-CoA; Eicosadienoyl-CoA; Glycerol 3-phosphate; Hydrogen Ion; LysoPA(24:0/0:0); NAD; NADH; PA(24:0/20:2(11Z,14Z)); Phosphate; Tetracosanoyl-CoA  ; TG(24:0/20:2(11Z,14Z)/22:6(4Z,7Z,10Z,13Z,16Z,19Z)); Water

References:
PMID 16305752, PMID 16276094, PMID 11860120, PMID 19393038, PMID 11827942, PMID 12077321

Pathway: De Novo Triacylglycerol Biosynthesis TG(24:0/20:2(11Z,14Z)/22:6(4Z,7Z,10Z,13Z,16Z,19Z)) (SMP0161897)